beta-Alanine metabolism in Staphylococcus warneri
Subsystem of 1292.160 (emmamglass/Bacterial_Pathogens_GENRE_Database), a genome-scale metabolic model of Staphylococcus warneri. It holds 5 reactions and 7 genes.
The model file names no subsystems; reactions are grouped by the subsystem or pathway that their identifiers have in BiGG, VMH, KEGG or MetaCyc, so a group may be only a fragment of its pathway.
Identifiers like sdo:SD1155_00320 are KEGG genes, often of other species, which seem to stand in for this genome's matching genes.

1. 3-aminopropanal:NAD+ oxidoreductase (rxn31895_c), EC 1.2.1.-, 1.2.1.19, 1.2.1.3
   3-Aminopropanal + H2O + NAD ⇌ beta-Alanine + NADH + 2 H+  (cytosol)
   Genes: sdo:SD1155_00320 or swa:A284_01890 or swa:A284_04405

2. 3-Aminopropanoate:2-oxoglutarate aminotransferase (rxn28267_c), EC 2.6.1.19, 2.6.1.55
   2-Oxoglutarate + beta-Alanine ⇌ 3-Oxopropanoate + L-Glutamate  (cytosol)
   Genes: swa:A284_01480

3. Pantoate:Beta-Alanine Ligase (Amp-Forming) (rxn35352_c), EC 6.3.2.1
   ATP + beta-Alanine + Pantoate → PPi + AMP + 2 H+ + PAN  (cytosol)
   Genes: swa:A284_01525

4. 3-Hydroxypropionyl-CoA hydro-lyase (rxn32064_c), EC 4.2.1.116, 4.2.1.17
   3-Hydroxypropanoyl-CoA ⇌ H2O + Acrylyl-CoA  (cytosol)
   Genes: dex:HWD60_13890

5. L-Aspartate 1-Carboxy-Lyase (Beta-Alanine-Forming) (rxn00346_c), EC 4.1.1.11, 4.1.1.15
   L-Aspartate + H+ → beta-Alanine + CO2  (cytosol)
   Genes: sdo:SD1155_02725

Genes: sdo:SD1155_00320, swa:A284_01890, swa:A284_04405, dex:HWD60_13890, swa:A284_01480, sdo:SD1155_02725, swa:A284_01525